One subsystem of AGORA2 Sarcina nov ERR1203929, a genome-scale metabolic model of Sarcina nov ERR1203929, version 2.01: 6 reactions and 10 genes.

1. UTP-Glucose-1-Phosphate Uridylyltransferase, EC 2.7.7.9
   D-Glucose 1-phosphate + H+ + UTP <-> Diphosphate + UDPglucose  (cytosol)
   Genes: ERR1203929.contigs.RAST.CDS.1946

2. UDPglucose 4-Epimerase, EC 5.1.3.2
   UDPglucose <-> UDP-D-galactose(2-)  (cytosol)
   Genes: ERR1203929.contigs.RAST.CDS.1947 or ERR1203929.contigs.RAST.CDS.2261

3. Galactose-1-Phosphate Uridylyltransferase, EC 2.7.7.10, 2.7.7.64
   D-galactopyranose 1-phosphate + H+ + UTP <-> Diphosphate + UDP-D-galactose(2-)  (cytosol)
   Genes: ERR1203929.contigs.RAST.CDS.2629

4. b-galactosidase, EC 3.2.1.23
   H2O + Lactose -> D-Galactose + D-glucose  (cytosol)
   Genes: ERR1203929.contigs.RAST.CDS.40 or ERR1203929.contigs.RAST.CDS.1691 or ERR1203929.contigs.RAST.CDS.429 or ERR1203929.contigs.RAST.CDS.1826

5. Galactokinase, EC 2.7.1.6
   ATP + D-Galactose -> ADP + D-galactopyranose 1-phosphate + H+  (cytosol)
   Genes: ERR1203929.contigs.RAST.CDS.2630

6. Tagatose-bisphosphate aldolase, EC 4.1.2.40
   D-Tagatose 1,6-biphosphate <-> Dihydroxyacetone phosphate + Glyceraldehyde 3-phosphate  (cytosol)
   Genes: ERR1203929.contigs.RAST.CDS.2673

Subsystem: Galactose metabolism